Aromatic Compounds Degradation, B Ketoadipate pathway in an organism or community that the file does not name
Subsystem of 161_or_mb1_mdr_rdr_dp_mb2_lib_bz_fix (JorgeAEP/JorgeEspejel_MasterThesis), a genome-scale metabolic model of an organism or community that the file does not name. It holds 9 reactions and 7 genes.
The model file names no subsystems; reactions are grouped by the subsystem or pathway that their identifiers have in BiGG, VMH, KEGG or MetaCyc, so a group may be only a fragment of its pathway.

1. 4 hydroxybenzoate NADPHoxygen oxidoreductase  3 hydroxylating (4HBHYOX), EC 1.14.13.2, 1.14.13.33
   4-Hydroxybenzoate + H+ + NADPH + O2 → 3,4-Dihydroxybenzoate + H2O + NADP+  (cytosol)
   Genes: JKJGDJ_04257

2. Protocatechuate 3 4 dioxygenase (PCADYOX), EC 1.13.11.3
   3,4-Dihydroxybenzoate + O2 → Cis,cis-Butadiene-1,2,4-tricarboxylate + 2 H+  (cytosol)

3. 3 carboxy cis cis muconate cycloisomerase (MUCCY_kt), EC 5.5.1.2
   H+ + Cis,cis-Butadiene-1,2,4-tricarboxylate → 4-Carboxymuconolactone  (cytosol)
   Genes: JKJGDJ_01981

4. 4-CARBOXYMUCONOLACTONE-DECARBOXYLASE-RXN (4CMLCL_kt), EC 4.1.1.44
   H+ + 4-Carboxymuconolactone → CO2 + 5-Oxo-4,5-dihydrofuran-2-acetate  (cytosol)
   Genes: JKJGDJ_03297

5. 3-oxoadipate enol-lactone hydrolase (OXOAEL), EC 3.1.1.24
   5-Oxo-4,5-dihydrofuran-2-acetate + H2O → 3-Oxoadipate + H+  (cytosol)
   Genes: JKJGDJ_05227

6. 3-oxoadipate CoA-transferase (3OADPCOAT), EC 2.8.3.6
   3-Oxoadipate + Succinyl-CoA → 3-Oxoadipyl-CoA + Succinate  (cytosol)

7. Coniferyl alcohol dehydrogenase (COALCDH)
   Coniferol + NAD+ → Coniferyl aldehyde + H+ + NADH  (cytosol)
   Genes: JKJGDJ_00625

8. Coniferyl aldehyde dehydrogenase (COALDDH), EC 1.2.1.68
   Coniferyl aldehyde + H2O + NAD+ → Ferulate + 2 H+ + NADH  (cytosol)
   Genes: JKJGDJ_02102

9. Vanillateoxygen oxidoreductase  demethylating (VNTDM), EC 1.14.13.82
   H+ + NADH + O2 + Vanillate → 3,4-Dihydroxybenzoate + Formaldehyde + H2O + NAD+  (cytosol)
   Genes: JKJGDJ_02671

Genes: JKJGDJ_03297, JKJGDJ_04257, JKJGDJ_00625, JKJGDJ_02102, JKJGDJ_01981, JKJGDJ_05227, JKJGDJ_02671